# Biosynthesis of nucleotide sugars - Tsuneonella flava
KEGG pathway tfv01250
Organism: Tsuneonella flava (Prokaryotes > Bacteria > Alphaproteobacteria > Tsuneonella)
Genes are placed on KEGG's reference pathway by orthology. The organism may not use every step.
Class: Pathway map

[UDP-MurNAc biosynthesis, Fru-6P => UDP-MurNAc (module M00995, complete in this genome)]
1) D-Fructose 6-phosphate => D-Glucosamine 6-phosphate. L-Glutamine + D-Fructose 6-phosphate <=> L-Glutamate + D-Glucosamine 6-phosphate (R00768, EC 2.6.1.16). Catalysed by glutamine---fructose-6-phosphate transaminase (isomerizing): glmS (IDJ81_07380).
2) D-Glucosamine 6-phosphate => alpha-D-Glucosamine 1-phosphate. alpha-D-Glucosamine 1-phosphate <=> D-Glucosamine 6-phosphate (R02060, EC 5.4.2.10). Catalysed by phosphoglucosamine mutase: IDJ81_13860.
3) alpha-D-Glucosamine 1-phosphate => N-Acetyl-alpha-D-glucosamine 1-phosphate. Acetyl-CoA + alpha-D-Glucosamine 1-phosphate <=> CoA + N-Acetyl-alpha-D-glucosamine 1-phosphate (R05332, EC 2.3.1.157). Catalysed by bifunctional UDP-N-acetylglucosamine pyrophosphorylase / glucosamine-1-phosphate N-acetyltransferase: glmU (IDJ81_09745).
4) N-Acetyl-alpha-D-glucosamine 1-phosphate => UDP-N-acetyl-alpha-D-glucosamine. UTP + N-Acetyl-alpha-D-glucosamine 1-phosphate <=> Diphosphate + UDP-N-acetyl-alpha-D-glucosamine (R00416, EC 2.7.7.23). Catalysed by bifunctional UDP-N-acetylglucosamine pyrophosphorylase / glucosamine-1-phosphate N-acetyltransferase: glmU.
5) UDP-N-acetyl-alpha-D-glucosamine => UDP-N-acetyl-3-(1-carboxyvinyl)-D-glucosamine. Phosphoenolpyruvate + UDP-N-acetyl-alpha-D-glucosamine <=> UDP-N-acetyl-3-(1-carboxyvinyl)-D-glucosamine + Orthophosphate (R00660, EC 2.5.1.7). Catalysed by UDP-N-acetylglucosamine 1-carboxyvinyltransferase: murA (IDJ81_02125).
6) UDP-N-acetyl-3-(1-carboxyvinyl)-D-glucosamine => UDP-N-acetylmuramate. UDP-N-acetylmuramate + NAD+ <=> UDP-N-acetyl-3-(1-carboxyvinyl)-D-glucosamine + NADH + H+ (R03191, EC 1.3.1.98). Catalysed by UDP-N-acetylmuramate dehydrogenase: murB (IDJ81_07775). Alternatively: UDP-N-acetylmuramate + NADP+ <=> UDP-N-acetyl-3-(1-carboxyvinyl)-D-glucosamine + NADPH + H+ (R03192, EC 1.3.1.98). Catalysed by UDP-N-acetylmuramate dehydrogenase: murB.

[GDP-Man biosynthesis, Fru-6P => GDP-Man (module M01000, complete in this genome)]
1) D-Fructose 6-phosphate <=> D-Mannose 6-phosphate. D-Mannose 6-phosphate <=> D-Fructose 6-phosphate (R00772, EC 5.3.1.8). Catalysed by mannose-6-phosphate isomerase: IDJ81_05405; mannose-1-phosphate guanylyltransferase / mannose-6-phosphate isomerase: IDJ81_05400.
2) D-Mannose 6-phosphate <=> D-Mannose 1-phosphate (R01818, EC 5.4.2.8). Catalysed by phosphomannomutase: IDJ81_03955.
3) D-Mannose 1-phosphate => GDP-mannose. GTP + D-Mannose 1-phosphate <=> Diphosphate + GDP-mannose (R00885, EC 2.7.7.13). Catalysed by mannose-1-phosphate guanylyltransferase / mannose-6-phosphate isomerase: IDJ81_05400.

[GDP-L-Fuc biosynthesis, GDP-Man => GDP-L-Fuc (module M01016, complete in this genome)]
1) GDP-mannose => GDP-4-dehydro-6-deoxy-D-mannose. GDP-mannose <=> GDP-4-dehydro-6-deoxy-D-mannose + H2O (R00888, EC 4.2.1.47). Catalysed by GDPmannose 4,6-dehydratase: gmd (IDJ81_00665).
2) GDP-4-dehydro-6-deoxy-D-mannose => GDP-L-fucose. GDP-L-fucose + NADP+ <=> GDP-4-dehydro-6-deoxy-D-mannose + NADPH + H+ (R05692, EC 1.1.1.271). Catalysed by GDP-L-fucose synthase: IDJ81_00660.

[UDP-GlcA/GalA biosynthesis, UDP-Glc => UDP-GlcA => UDP-GalA (module M00999, complete in this genome)]
1) UDP-glucose => UDP-glucuronate. UDP-glucose + H2O + 2 NAD+ <=> UDP-glucuronate + 2 NADH + 2 H+ (R00286, EC 1.1.1.22). Catalysed by UDPglucose 6-dehydrogenase: IDJ81_02415.
2) UDP-glucuronate <=> UDP-D-galacturonate (R01385, EC 5.1.3.6). Catalysed by UDP-glucuronate 4-epimerase: IDJ81_02485.

[UDP-ManNAcA biosynthesis, UDP-GlcNAc => UDP-ManNAcA (module M01014, complete in this genome)]
1) UDP-N-acetyl-alpha-D-glucosamine <=> UDP-N-acetyl-D-mannosamine (R00420, EC 5.1.3.14). Catalysed by UDP-N-acetylglucosamine 2-epimerase (non-hydrolysing): wecB (IDJ81_02420).
2) UDP-N-acetyl-D-mannosamine => UDP-N-acetyl-D-mannosaminouronate. UDP-N-acetyl-D-mannosamine + 2 NAD+ + H2O <=> UDP-N-acetyl-D-mannosaminouronate + 2 NADH + 2 H+ (R03317, EC 1.1.1.336). Catalysed by UDP-N-acetyl-D-mannosaminuronic acid dehydrogenase: wecC (IDJ81_04415).

[ADP-LDmanHep biosynthesis, sedoheptulose-7P => ADP-LDmanHep (module M00064, partly present)]
1) Sedoheptulose 7-phosphate => D-glycero-beta-D-manno-Heptose 7-phosphate. Reaction R05645. No gene is listed for this step.
2) D-glycero-beta-D-manno-Heptose 7-phosphate => D-glycero-beta-D-manno-Heptose 1,7-bisphosphate. ATP + D-glycero-beta-D-manno-Heptose 7-phosphate <=> ADP + D-glycero-beta-D-manno-Heptose 1,7-bisphosphate (R05646, EC 2.7.1.167). Catalysed by D-glycero-beta-D-manno-heptose-7-phosphate kinase: rfaE1 (IDJ81_02040).
3) D-glycero-beta-D-manno-Heptose 1,7-bisphosphate => D-glycero-beta-D-manno-Heptose 1-phosphate. D-glycero-beta-D-manno-Heptose 1,7-bisphosphate + H2O <=> D-glycero-beta-D-manno-Heptose 1-phosphate + Orthophosphate (R05647, EC 3.1.3.82). Catalysed by D-glycero-D-manno-heptose 1,7-bisphosphate phosphatase: gmhB (IDJ81_02055).
4) D-glycero-beta-D-manno-Heptose 1-phosphate => ADP-D-glycero-beta-D-manno-heptose. ATP + D-glycero-beta-D-manno-Heptose 1-phosphate <=> Diphosphate + ADP-D-glycero-beta-D-manno-heptose (R05644, EC 2.7.7.70). Catalysed by D-glycero-beta-D-manno-heptose 1-phosphate adenylyltransferase: rfaE2 (IDJ81_02050).
5) ADP-D-glycero-beta-D-manno-heptose <=> ADP-L-glycero-beta-D-manno-heptose (R05176, EC 5.1.3.20). Catalysed by ADP-L-glycero-D-manno-heptose 6-epimerase: rfaD (IDJ81_02045).

[UDP-Glc biosynthesis, Glc => UDP-Glc (module M00549, partly present)]
1) alpha-D-Glucose => alpha-D-Glucose 6-phosphate. ATP + alpha-D-Glucose <=> ADP + alpha-D-Glucose 6-phosphate (R01786, EC 2.7.1.2). Catalysed by glucokinase: glk (IDJ81_14265).
2) alpha-D-Glucose 6-phosphate => D-Glucose 1-phosphate. Reaction R00959. No gene is listed for this step.
3) D-Glucose 1-phosphate => UDP-glucose. UTP + D-Glucose 1-phosphate <=> Diphosphate + UDP-glucose (R00289, EC 2.7.7.9). Catalysed by UTP--glucose-1-phosphate uridylyltransferase: IDJ81_02130.

[UDP-MurNAc biosynthesis, anhMurNAc => UDP-MurNAc (module M00996, partly present)]
1) 1,6-Anhydro-N-acetyl-beta-muramate => N-Acetylmuramic acid 6-phosphate. Reaction R12755. No gene is listed for this step.
2) N-Acetylmuramic acid 6-phosphate => N-Acetylmuramate. Reaction R11785. No gene is listed for this step.
3) N-Acetylmuramate => N-Acetylmuramic acid alpha-1-phosphate. N-Acetylmuramate + ATP <=> N-Acetylmuramic acid alpha-1-phosphate + ADP (R11024, EC 2.7.1.221). Catalysed by N-acetylmuramate 1-kinase: IDJ81_12480.
4) N-Acetylmuramic acid alpha-1-phosphate => UDP-N-acetylmuramate. N-Acetylmuramic acid alpha-1-phosphate + UTP <=> UDP-N-acetylmuramate + Diphosphate (R11025, EC 2.7.7.99). Catalysed by N-acetyl-alpha-D-muramate 1-phosphate uridylyltransferase: IDJ81_12475.

[Further reactions]
  UDP-N-acetyl-alpha-D-glucosamine => UDP-2-acetamido-4-dehydro-2,6-dideoxyglucose. UDP-N-acetyl-alpha-D-glucosamine <=> UDP-2-acetamido-4-dehydro-2,6-dideoxyglucose + H2O (R10266, EC 4.2.1.135). Catalysed by UDP-N-acetylglucosamine 4,6-dehydratase: IDJ81_02365.
  dTDP-3-oxo-4,6-dideoxy-D-glucose => dTDP-3-amino-3,4,6-trideoxy-D-glucose. dTDP-3-oxo-4,6-dideoxy-D-glucose + L-Glutamate <=> dTDP-3-amino-3,4,6-trideoxy-D-glucose + 2-Oxoglutarate (R06426, EC 2.6.1.106). Catalysed by dTDP-3-amino-3,4,6-trideoxy-alpha-D-glucose transaminase: IDJ81_02380.
  D-glycero-alpha-D-manno-Heptose 1,7-bisphosphate => D-glycero-alpha-D-manno-Heptose 1-phosphate. D-glycero-alpha-D-manno-Heptose 1,7-bisphosphate + H2O <=> D-glycero-alpha-D-manno-Heptose 1-phosphate + Orthophosphate (R09771, EC 3.1.3.83). Catalysed by D-glycero-D-manno-heptose 1,7-bisphosphate phosphatase: gmhB.
  UDP-glucose <=> UDP-alpha-D-galactose (R00291, EC 5.1.3.2). Catalysed by UDP-glucose 4-epimerase: galE (IDJ81_00135).
  alpha-D-Glucose 6-phosphate <=> D-Fructose 6-phosphate (R13199, EC 5.3.1.9). Catalysed by glucose-6-phosphate isomerase: pgi (IDJ81_12645).
  N-Acetyl-D-glucosamine => N-Acetyl-alpha-D-glucosamine 1-phosphate. N-Acetyl-D-glucosamine + ATP <=> N-Acetyl-alpha-D-glucosamine 1-phosphate + ADP (R08968, EC 2.7.1.162, 2.7.1.-). Catalysed by N-acetylmuramate 1-kinase: IDJ81_12480.

[Modules complete in this genome]
  UDP-GlcNAc biosynthesis, prokaryotes, Fru-6P => UDP-GlcNAc (M00909)
  UDP-MurNAc biosynthesis, Fru-6P => UDP-MurNAc (M00995)
  GDP-L-Fuc biosynthesis, GDP-Man => GDP-L-Fuc (M01016)
  UDP-GlcA/GalA biosynthesis, UDP-Glc => UDP-GlcA => UDP-GalA (M00999)
  UDP-ManNAcA biosynthesis, UDP-GlcNAc => UDP-ManNAcA (M01014)
  GDP-Man biosynthesis, Fru-6P => GDP-Man (M01000)
